# Cardiolipin Biosynthesis CL(i-14:0/17:0/23:0/a-25:0) (SMP0691010)

Organism: Rattus norvegicus
Category: Metabolite Pathway / Metabolic
Propagated by homology from SMP0237479

## Description
Cardiolipin (CL) is an important component of the inner mitochondrial membrane where it constitutes about 20% of the total lipid composition. It is essential for the optimal function of numerous enzymes that are involved in mitochondrial energy metabolism (Wikipedia). Cardiolipin biosynthesis occurs mainly in the mitochondria, but there also exists an alternative synthesis route for CDP-diacylglycerol that takes place in the endoplasmic reticulum. This second route may supplement this pathway. All membrane-localized enzymes are coloured dark green in the image. First, dihydroxyacetone phosphate (or glycerone phosphate) from glycolysis is used by the cytosolic enzyme glycerol-3-phosphate dehydrogenase [NAD(+)] to synthesize sn-glycerol 3-phosphate. Second, the mitochondrial outer membrane enzyme glycerol-3-phosphate acyltransferase esterifies an acyl-group to the sn-1 position of sn-glycerol 3-phosphate to form 1-acyl-sn-glycerol 3-phosphate (lysophosphatidic acid or LPA). Third, the enzyme 1-acyl-sn-glycerol-3-phosphate acyltransferase converts LPA into phosphatidic acid (PA or 1,2-diacyl-sn-glycerol 3-phosphate) by esterifying an acyl-group to the sn-2 position of the glycerol backbone. PA is then transferred to the inner mitochondrial membrane to continue cardiolipin synthesis. Fourth, magnesium-dependent phosphatidate cytidylyltransferase catalyzes the conversion of PA into CDP-diacylglycerol. Fifth, CDP-diacylglycerol--glycerol-3-phosphate 3-phosphatidyltransferase synthesizes phosphatidylglycerophosphate (PGP). Sixth, phosphatidylglycerophosphatase and protein-tyrosine phosphatase dephosphorylates PGP to form phosphatidylglycerol (PG). Last, cardiolipin synthase catalyzes the synthesis of cardiolipin by transferring a phosphatidyl group from a second CDP-diacylglycerol to PG. It requires a divalent metal cation cofactor.

## References
PMID 15057822, PMID 22673903, PMID 15489334, PMID 15632090